One subsystem of E3R01 (sirno/niche_expansion_data), a genome-scale metabolic model of an organism or community that the file does not name: 8 reactions and 9 genes.
The model file names no subsystems; reactions are grouped by the subsystem or pathway that their identifiers have in BiGG, VMH, KEGG or MetaCyc, so a group may be only a fragment of its pathway.

reaction | equation | compartment | EC | gene rule | PMID
Alanine racemase | L-Alanine <=> D-Alanine | cytosol | 5.1.1.1 | SEED_fig_6666666_289140_peg_712 | -
D-Amino acid dehydrogenase | D-Alanine + Flavin adenine dinucleotide oxidized + H2O => Flavin adenine dinucleotide reduced + Ammonium + Pyruvate | cytosol | 1.4.99.1 | SEED_fig_6666666_289140_peg_1438 | -
L-alanine transaminase | 2-Oxoglutarate + L-Alanine <=> L-Glutamate + Pyruvate | cytosol | 2.6.1.2 | SEED_fig_6666666_289140_peg_2075 | -
Aspartate transaminase | 2-Oxoglutarate + L-Aspartate <=> L-Glutamate + Oxaloacetate | cytosol | 2.6.1.1 | SEED_fig_6666666_289140_peg_1375 or SEED_fig_6666666_289140_peg_1885 or SEED_fig_6666666_289140_peg_2075 or SEED_fig_6666666_289140_peg_71 | -
Aspartate semialdehyde dehydrogenase  irreversible | 4-Phospho-L-aspartate + H+ + Nicotinamide adenine dinucleotide phosphate - reduced => L-Aspartate 4-semialdehyde + Nicotinamide adenine dinucleotide phosphate + Phosphate | cytosol | 1.2.1.11 | - | -
L-asparaginase | L-Asparagine + H2O => L-Aspartate + Ammonium | periplasm | 3.5.1.38 | SEED_fig_6666666_289140_peg_3129 | -
L-asparaginase | L-Asparagine + H2O => L-Aspartate + Ammonium | cytosol | 3.5.1.38 | SEED_fig_6666666_289140_peg_3129 or SEED_fig_6666666_289140_peg_352 | -
Asparagine synthase (glutamine-hydrolysing) | L-Aspartate + ATP + L-Glutamine + H2O => AMP + L-Asparagine + L-Glutamate + H+ + Diphosphate | cytosol | 6.3.5.4 | SEED_fig_6666666_289140_peg_2873 | -

Subsystem: Alanine and Aspartate Metabolism